E. coli iJR904 (bioasp/meneco-pp): Membrane Lipid Metabolism
Organism: an organism or community that the file does not name
17 reactions.
The model file names no subsystems; reactions are grouped by the subsystem or pathway that their identifiers have in BiGG, VMH, KEGG or MetaCyc, so a group may be only a fragment of its pathway.

1. Phosphatidylglycerol phosphate phosphatase (Ecoli) (PGPP_EC), EC 3.1.3.27
   H2O + 0.02 Phosphatidylglycerophosphate (Ecoli) → Phosphate + 0.02 Phosphatidylglycerol (Ecoli)  (cytosol)

2. Cardiolipin Synthase (E.coli) (CLPNS_EC)
   0.04 Phosphatidylglycerol (Ecoli) ⇌ Glycerol + 0.02 Cardiolipin (Ecoli)  (cytosol)

3. Acetyl-CoA ACP transacylase (ACOATA), EC 2.3.1.-, 2.3.1.179, 2.3.1.180
   ACP + Acetyl-CoA ⇌ Acetyl-ACP + Coenzyme A  (cytosol)

4. Beta-ketoacyl-ACP synthase (KAS14), EC 2.3.1.-, 2.3.1.179, 2.3.1.180
   Acetyl-ACP + H+ + Malonyl-[acyl-carrier protein] → CO2 + ACP + Acetoacetyl-ACP  (cytosol)

5. Malonyl-CoA-ACP transacylase (MCOATA), EC 2.3.1.-, 2.3.1.0, 2.3.1.39
   ACP + Malonyl CoA C24H33N7O19P3S ⇌ Malonyl-[acyl-carrier protein] + Coenzyme A  (cytosol)

6. Fatty acid biosynthesis (n-C12:0) (C120SN)
   Acetoacetyl-ACP + 14 H+ + 4 Malonyl-[acyl-carrier protein] + 10 Nicotinamide adenine dinucleotide phosphate - reduced → 4 CO2 + 10 Nicotinamide adenine dinucleotide phosphate + 5 H2O + Dodecanoyl-ACP (n-C12:0ACP) + 4 ACP  (cytosol)

7. 3-hydroxy-myristoyl-ACP synthesis (KAS16)
   Dodecanoyl-ACP (n-C12:0ACP) + 2 H+ + Malonyl-[acyl-carrier protein] + Nicotinamide adenine dinucleotide phosphate - reduced → CO2 + (R)-3-Hydroxytetradecanoyl-[acyl-carrier protein] + Nicotinamide adenine dinucleotide phosphate + ACP  (cytosol)

8. Fatty acid biosynthesis (n-C14:0) (C140SN)
   Acetoacetyl-ACP + 17 H+ + 5 Malonyl-[acyl-carrier protein] + 12 Nicotinamide adenine dinucleotide phosphate - reduced → 5 CO2 + 12 Nicotinamide adenine dinucleotide phosphate + 6 H2O + 5 ACP + Myristoyl-ACP (n-C14:0ACP)  (cytosol)

9. Fatty acid biosynthesis (n-C14:1) (C141SN)
   Acetoacetyl-ACP + 16 H+ + 5 Malonyl-[acyl-carrier protein] + 11 Nicotinamide adenine dinucleotide phosphate - reduced → 5 CO2 + 11 Nicotinamide adenine dinucleotide phosphate + 6 H2O + Cis-tetradec-7-enoyl-[acyl-carrier protein] (n-C14:1) + 5 ACP  (cytosol)

10. Fatty acid biosynthesis (n-C16:0) (C160SN)
   Acetoacetyl-ACP + 20 H+ + 6 Malonyl-[acyl-carrier protein] + 14 Nicotinamide adenine dinucleotide phosphate - reduced → 6 CO2 + 14 Nicotinamide adenine dinucleotide phosphate + 7 H2O + Palmitoyl-ACP (n-C16:0ACP) + 6 ACP  (cytosol)

11. Fatty acid biosynthesis (n-C18:1) (C181SN)
   Acetoacetyl-ACP + 22 H+ + 7 Malonyl-[acyl-carrier protein] + 15 Nicotinamide adenine dinucleotide phosphate - reduced → 7 CO2 + Cis-octadec-11-enoyl-[acyl-carrier protein] (n-C18:1) + 15 Nicotinamide adenine dinucleotide phosphate + 8 H2O + 7 ACP  (cytosol)

12. Beta-ketoacyl-ACP synthase (2) (KAS15), EC 2.3.1.180
   Acetyl-CoA + H+ + Malonyl-[acyl-carrier protein] → CO2 + Coenzyme A + Acetoacetyl-ACP  (cytosol)

13. Malonyl-ACP decarboxylase (MACPD), EC 2.3.1, 4.1.1.87
   H+ + Malonyl-[acyl-carrier protein] → CO2 + Acetyl-ACP  (cytosol)

14. CDP-Diacylglycerol pyrophostatase (Ecoli) (CDAPPA_EC)
   0.02 CDPdiacylglycerol (E coli) + H2O → 0.02 Phosphatidate (E.coli) + 2 H+ + CMP C9H12N3O8P  (cytosol)

15. Phosphatidylserine syntase (Ecoli) (PSSA_EC)
   0.02 CDPdiacylglycerol (E coli) + ser-L ⇌ H+ + 0.02 Phosphatidylserine (Ecoli) + CMP C9H12N3O8P  (cytosol)

16. Phosphatidylserine decarboxylase (Ecoli) (PSD_EC), EC 4.1.1.65
   H+ + 0.02 Phosphatidylserine (Ecoli) → CO2 + 0.02 Phosphatidylethanolamine (ecoli)  (cytosol)

17. CDP-Diacylglycerol synthetase (Ecoli) (DASYN_EC)
   CTP C9H12N3O14P3 + H+ + 0.02 Phosphatidate (E.coli) ⇌ 0.02 CDPdiacylglycerol (E coli) + Diphosphate  (cytosol)